Path2Models BMID000000140998: Benzoate degradation
Organism: Borrelia turicatae (strain 91E135)
2 reactions and 1 gene.
The model assigns no subsystems; reactions are grouped by the KEGG pathway of their KEGG reaction, so a group may be only a fragment of its pathway. Arrows are two-way because the pipeline did not curate directions.

1. Acetyl-CoA:acetyl-CoA C-acetyltransferase (MNXR341_i), EC 2.3.1.16, 2.3.1.9
   CoA + acetoacetyl-CoA(4-) <=> 2 acetyl-CoA(4-)  (intracellular)
   Genes: BT0109

2. acetaldehyde:NAD+ oxidoreductase (CoA-acetylating) (MNXR353_i), EC 1.2.1.10
   H(+) + NADH(2-) + acetyl-CoA(4-) <=> CoA + acetaldehyde + NAD(+)  (intracellular)